EMBL GEMs Nigerium massiliense SIT5: Folate Metabolism
Organism: Nigerium massiliense SIT5
14 reactions and 11 genes.
The model file names no subsystems; reactions are grouped by the subsystem or pathway that their identifiers have in BiGG, VMH, KEGG or MetaCyc, so a group may be only a fragment of its pathway.

reaction | equation | compartment | EC | gene rule | PMID
Folate reductase | NADPH + Folate => 7,8-Dihydrofolate + NADP+ | cytosol | 1.5.1.3 | WP_040161475.1 | -
Glycolaldehyde dehydrogenase | Glycolaldehyde + H2O + NAD+ => Glycolate + 2 H+ + NADH | cytosol | 1.2.1.21 | - | -
2-amino-4-hydroxy-6-hydroxymethyldihydropteridine diphosphokinase | ATP + 2 Amino 4 hydroxy 6 hydroxymethyl 7 8 dihydropteridine => AMP + H+ + 2 Amino 4 hydroxy 6 hydroxymethyl 7 8 dihydropteridine diphosphate | cytosol | - | WP_052462231.1 | -
Dihydropteroate synthase | 4-Aminobenzoate + 2 Amino 4 hydroxy 6 hydroxymethyl 7 8 dihydropteridine diphosphate => Dihydropteroate + Diphosphate | cytosol | 2.5.1.15 | WP_052462411.1 | -
Aminomethyltransferase | 5-Formyltetrahydrofolate + H+ => H2O + 5,10-Methenyltetrahydrofolate | cytosol | 2.1.2.10 | WP_040161832.1 | -
Methenyltetrahydrofolate cyclohydrolase | H2O + 5,10-Methenyltetrahydrofolate <=> 10-Formyltetrahydrofolate + H+ | cytosol | 3.5.4.9 | WP_040157604.1 or WP_040157812.1 | -
Formyltetrahydrofolate deformylase | 10-Formyltetrahydrofolate + H2O => Formate + H+ + 5,6,7,8-Tetrahydrofolate | cytosol | 3.5.1.10 | WP_040157591.1 | -
Formate-tetrahydrofolate ligase | ATP + Formate + 5,6,7,8-Tetrahydrofolate => 10-Formyltetrahydrofolate + ADP + Phosphate | cytosol | 6.3.4.3 | WP_040157812.1 | -
Glycine Cleavage System | Glycine + NAD+ + 5,6,7,8-Tetrahydrofolate => CO2 + 5,10-Methylenetetrahydrofolate + NADH + Ammonium | cytosol | 2.1.2.10 | WP_040160851.1 | -
Methylenetetrahydrofolate dehydrogenase (NADP) | 5,10-Methylenetetrahydrofolate + NADP+ <=> 5,10-Methenyltetrahydrofolate + NADPH | cytosol | 1.5.1.5 | WP_040157604.1 | -
Tetrahydrofolate aminomethyltransferase | H2O + 5,10-Methenyltetrahydrofolate => 5-Formyltetrahydrofolate + H+ | cytosol | 2.1.2.10 | WP_040158562.1 | -
5 formethyltetrahydrofolate cyclo ligase | 5-Formyltetrahydrofolate + ATP => ADP + 5,10-Methenyltetrahydrofolate + Phosphate | cytosol | 6.3.3.2 | WP_052462210.1 | -
Methylenetetrahydrofolate dehydrogenase  NAD | 5,10-Methylenetetrahydrofolate + NAD+ => 5,10-Methenyltetrahydrofolate + NADH | cytosol | 1.5.1.15 | WP_040157604.1 | -
5 10 methylenetetrahydrofolatereductase  NADPH | 2 H+ + 5,10-Methylenetetrahydrofolate + NADPH => 5-Methyltetrahydrofolate + NADP+ | cytosol | 1.5.1.20 | WP_040161747.1 | -